A KEGG organism pathway
Organism: Alteromonas sp. I4 (Prokaryotes > Bacteria > other Gammaproteobacteria > Alteromonas)
Genes are placed on KEGG's reference pathway by orthology. The organism may not use every step.
Only part of this genome's gene assignments is listed here.

## Reaction sequence 1
Step 1: Pyruvate => (S)-2-Acetolactate. (S)-2-Acetolactate + CO2 <=> 2 Pyruvate (R00226, EC 2.2.1.6). Catalysed by acetolactate synthase I/II/III large subunit: ilvB-1 (AltI4_03990); acetolactate synthase I/III small subunit: ilvH (AltI4_04000).
Step 2: (S)-2-Acetolactate <=> 3-Hydroxy-3-methyl-2-oxobutanoic acid (R05071, EC 1.1.1.86). Catalysed by ketol-acid reductoisomerase: ilvC (AltI4_43750).
Step 3: 3-Hydroxy-3-methyl-2-oxobutanoic acid <=> (R)-2,3-Dihydroxy-3-methylbutanoate. (R)-2,3-Dihydroxy-3-methylbutanoate + NADP+ <=> 3-Hydroxy-3-methyl-2-oxobutanoic acid + NADPH + H+ (R04440, EC 1.1.1.86). Catalysed by ketol-acid reductoisomerase: ilvC.
* Alternative to steps 2-3: (S)-2-Acetolactate => (R)-2,3-Dihydroxy-3-methylbutanoate. (R)-2,3-Dihydroxy-3-methylbutanoate + NADP+ <=> (S)-2-Acetolactate + NADPH + H+ (R04439, EC 1.1.1.86). Catalysed by ketol-acid reductoisomerase: ilvC.
Step 4: (R)-2,3-Dihydroxy-3-methylbutanoate => 3-Methyl-2-oxobutanoic acid. (R)-2,3-Dihydroxy-3-methylbutanoate <=> 3-Methyl-2-oxobutanoic acid + H2O (R04441, EC 4.2.1.9). Catalysed by dihydroxy-acid dehydratase: ilvD (AltI4_43710).
Step 5: 3-Methyl-2-oxobutanoic acid => L-Valine. L-Valine + 2-Oxoglutarate <=> 3-Methyl-2-oxobutanoic acid + L-Glutamate (R01214, EC 2.6.1.42). Catalysed by branched-chain amino acid aminotransferase: ilvE2 (AltI4_24240), ilvE (AltI4_43720).
Step 6: New starting compound: 2-Oxobutanoate => (S)-2-Aceto-2-hydroxybutanoate. Pyruvate + 2-Oxobutanoate <=> (S)-2-Aceto-2-hydroxybutanoate + CO2 (R08648, EC 2.2.1.6). Catalysed by acetolactate synthase I/II/III large subunit: ilvB-1; acetolactate synthase I/III small subunit: ilvH.
Step 7: (S)-2-Aceto-2-hydroxybutanoate <=> (R)-3-Hydroxy-3-methyl-2-oxopentanoate (R05069, EC 1.1.1.86). Catalysed by ketol-acid reductoisomerase: ilvC.
Step 8: (R)-3-Hydroxy-3-methyl-2-oxopentanoate <=> (R)-2,3-Dihydroxy-3-methylpentanoate. (R)-2,3-Dihydroxy-3-methylpentanoate + NADP+ <=> (R)-3-Hydroxy-3-methyl-2-oxopentanoate + NADPH + H+ (R05068, EC 1.1.1.86). Catalysed by ketol-acid reductoisomerase: ilvC.
Step 9: (R)-2,3-Dihydroxy-3-methylpentanoate => (S)-3-Methyl-2-oxopentanoic acid. (R)-2,3-Dihydroxy-3-methylpentanoate <=> (S)-3-Methyl-2-oxopentanoic acid + H2O (R05070, EC 4.2.1.9). Catalysed by dihydroxy-acid dehydratase: ilvD.
Step 10: (S)-3-Methyl-2-oxopentanoic acid => L-Isoleucine. L-Isoleucine + 2-Oxoglutarate <=> (S)-3-Methyl-2-oxopentanoic acid + L-Glutamate (R02199, EC 2.6.1.42). Catalysed by branched-chain amino acid aminotransferase: ilvE2, ilvE.

## Reaction sequence 2
Step 1: 3-Methyl-2-oxobutanoic acid + Acetyl-CoA => alpha-Isopropylmalate. alpha-Isopropylmalate + CoA <=> Acetyl-CoA + 3-Methyl-2-oxobutanoic acid + H2O (R01213, EC 2.3.3.13). Catalysed by 2-isopropylmalate synthase: leuA (AltI4_11550), leuA-2 (AltI4_26470).
Step 2: alpha-Isopropylmalate <=> (2R,3S)-3-Isopropylmalate. alpha-Isopropylmalate <=> 2-Isopropylmaleate + H2O (R03968, EC 4.2.1.33). Catalysed by 3-isopropylmalate/(R)-2-methylmalate dehydratase large subunit: leuC (AltI4_11530); 3-isopropylmalate/(R)-2-methylmalate dehydratase small subunit: leuD (AltI4_11520). Then: (2R,3S)-3-Isopropylmalate <=> 2-Isopropylmaleate + H2O (R04001, EC 4.2.1.33). Catalysed by 3-isopropylmalate/(R)-2-methylmalate dehydratase large subunit: leuC; 3-isopropylmalate/(R)-2-methylmalate dehydratase small subunit: leuD.
Step 3: (2R,3S)-3-Isopropylmalate => 4-Methyl-2-oxopentanoate. (2R,3S)-3-Isopropylmalate + NAD+ <=> (2S)-2-Isopropyl-3-oxosuccinate + NADH + H+ (R04426, EC 1.1.1.85). Catalysed by 3-isopropylmalate dehydrogenase: leuB (AltI4_11540). Then: 4-Methyl-2-oxopentanoate + CO2 <=> (2S)-2-Isopropyl-3-oxosuccinate (R01652). Non-enzymatic.

## Reaction sequence 3 (genes listed for only part of it)
Step 1: Pyruvate => (R)-2-Methylmalate. Reaction R07399.
Step 2: (R)-2-Methylmalate => 2-Methylmaleate. (R)-2-Methylmalate <=> 2-Methylmaleate + H2O (R03896, EC 4.2.1.35). Catalysed by 3-isopropylmalate/(R)-2-methylmalate dehydratase large subunit: leuC; 3-isopropylmalate/(R)-2-methylmalate dehydratase small subunit: leuD.
Step 3: 2-Methylmaleate => D-erythro-3-Methylmalate. 2-Methylmaleate + H2O <=> D-erythro-3-Methylmalate (R03898, EC 4.2.1.35). Catalysed by 3-isopropylmalate/(R)-2-methylmalate dehydratase large subunit: leuC; 3-isopropylmalate/(R)-2-methylmalate dehydratase small subunit: leuD.
Step 4: D-erythro-3-Methylmalate => 2-Oxobutanoate. 2-Oxobutanoate + CO2 + NADH + H+ <=> D-erythro-3-Methylmalate + NAD+ (R00994, EC 1.1.1.85). Catalysed by 3-isopropylmalate dehydrogenase: leuB.

## Further reactions
* L-Threonine => 2-Oxobutanoate. L-Threonine <=> 2-Oxobutanoate + Ammonia (R00996, EC 4.3.1.19). Catalysed by threonine dehydratase: ilvA (AltI4_43700).
* 3-Methyl-2-oxobutanoic acid => L-Valine. L-Valine + H2O + NAD+ <=> 3-Methyl-2-oxobutanoic acid + Ammonia + NADH + H+ (R01434, EC 1.4.1.9). Catalysed by leucine dehydrogenase: ldh (AltI4_29420).
* (S)-3-Methyl-2-oxopentanoic acid => L-Isoleucine. L-Isoleucine + NAD+ + H2O <=> (S)-3-Methyl-2-oxopentanoic acid + Ammonia + NADH + H+ (R02196, EC 1.4.1.9). Catalysed by leucine dehydrogenase: ldh.
* L-Leucine <=> 4-Methyl-2-oxopentanoate. L-Leucine + H2O + NAD+ <=> 4-Methyl-2-oxopentanoate + Ammonia + NADH + H+ (R01088, EC 1.4.1.9). Catalysed by leucine dehydrogenase: ldh.
* L-Leucine <=> 4-Methyl-2-oxopentanoate. L-Leucine + 2-Oxoglutarate <=> 4-Methyl-2-oxopentanoate + L-Glutamate (R01090, EC 2.6.1.42). Catalysed by branched-chain amino acid aminotransferase: ilvE2, ilvE.

This pathway is Valine, leucine and isoleucine biosynthesis - Alteromonas sp. I4.
KEGG pathway alto00290
Class: Metabolism > Amino acid metabolism

## Modules complete in this genome
* Valine/isoleucine biosynthesis, pyruvate => valine / 2-oxobutanoate => isoleucine (M00019)
* Isoleucine biosynthesis, threonine => 2-oxobutanoate => isoleucine (M00570)
* Leucine biosynthesis, 2-oxoisovalerate => 2-oxoisocaproate (M00432)
